A KEGG organism pathway
Organism: Streptococcus pyogenes M1 476 (serotype M1) (Prokaryotes > Bacteria > Bacilli > Streptococcus)
Projected from a reference pathway through KEGG orthologs, so not all of it need apply to this organism.
Only part of this genome's gene assignments is listed here.

## Reaction sequence 1
1. L-Glutamate => L-Glutamyl 5-phosphate. ATP + L-Glutamate <=> ADP + L-Glutamyl 5-phosphate (R00239, EC 2.7.2.11). Catalysed by glutamate 5-kinase: M1GAS476_1449.
2. L-Glutamyl 5-phosphate => L-Glutamate 5-semialdehyde. L-Glutamate 5-semialdehyde + Orthophosphate + NADP+ <=> L-Glutamyl 5-phosphate + NADPH + H+ (R03313, EC 1.2.1.41). Catalysed by glutamate-5-semialdehyde dehydrogenase: proA (M1GAS476_1448).
3. L-Glutamate 5-semialdehyde <=> (S)-1-Pyrroline-5-carboxylate. L-Glutamate 5-semialdehyde <=> (S)-1-Pyrroline-5-carboxylate + H2O (R03314). Non-enzymatic.
4. (S)-1-Pyrroline-5-carboxylate <=> L-Proline. L-Proline + NADP+ <=> (S)-1-Pyrroline-5-carboxylate + NADPH + H+ (R01251, EC 1.5.1.2). Catalysed by pyrroline-5-carboxylate reductase: proC (M1GAS476_0133).

## Further reactions
  (S)-1-Pyrroline-5-carboxylate <=> L-Proline. L-Proline + NAD+ <=> (S)-1-Pyrroline-5-carboxylate + NADH + H+ (R01248, EC 1.5.1.2). Catalysed by pyrroline-5-carboxylate reductase: proC.
  4-Guanidinobutanamide => 4-Guanidinobutanoate. 4-Guanidinobutanamide + H2O <=> 4-Guanidinobutanoate + Ammonia (R03180, EC 3.5.1.4). Catalysed by amidase: amiC (M1GAS476_0767).
  L-1-Pyrroline-3-hydroxy-5-carboxylate => Hydroxyproline. Hydroxyproline + NAD+ <=> L-1-Pyrroline-3-hydroxy-5-carboxylate + NADH + H+ (R03291, EC 1.5.1.2). Catalysed by pyrroline-5-carboxylate reductase: proC.
  L-1-Pyrroline-3-hydroxy-5-carboxylate => Hydroxyproline. Hydroxyproline + NADP+ <=> L-1-Pyrroline-3-hydroxy-5-carboxylate + NADPH + H+ (R03293, EC 1.5.1.2). Catalysed by pyrroline-5-carboxylate reductase: proC.

The pathway described above: Arginine and proline metabolism - Streptococcus pyogenes M1 476 (serotype M1)
KEGG pathway spym00330
Class: Metabolism > Amino acid metabolism

## Modules complete in this genome
  Proline biosynthesis, glutamate => proline (M00015)
